Xenobiotics metabolism in Escherichia coli FRIK523
Subsystem of AGORA2 Escherichia coli FRIK523, a genome-scale metabolic model of Escherichia coli FRIK523, version 2.01. It holds 37 reactions and 40 genes.

1. 2-Aryl-2-methylmalonate carboxy-lyase
   2-Aryl-2-methylmalonate + H+ <-> 2-Arylpropionate + CO2  (cytosol)
   Genes: WP_001283490.1 or BC86_RS18180

2. alcophosphamide:NAD+ oxidoreductase
   Aldophosphamide + H+ + NADH <-> Alcophosphamide + NAD+  (cytosol)
   Genes: BC86_RS10335 or BC86_RS28495 or BC86_RS12080 or BC86_RS24615 or BC86_RS03355

3. 2-carboxybenzaldehyde dehydrogenase
   H2O + NAD+ + o-Formylbenzoic acid <-> 2 H+ + NADH + Phthalate  (cytosol)
   Genes: WP_000799956.1 or BC86_RS23580

4. Cyclohexylamine:oxygen oxidoreductase (deaminating)
   Cyclohexylamine + H2O + O2 -> Cyclohexanone + Hydrogen peroxide + Ammonium  (cytosol)
   Genes: WP_001094279.1 or BC86_RS19200

5. (1-Hydroxycyclohexan-1-yl)acetyl-CoA cyclohexanone-lyase
   (1-Hydroxycyclohexan-1-yl)acetyl-CoA <-> Acetyl-CoA + Cyclohexanone + H+  (cytosol)
   Genes: WP_001013510.1 or BC86_RS03495

6. cyclohexane-1,2-dione acylhydrolase (decyclizing)
   6-Oxohexanoate + H+ <-> Cyclohexan-1,2-dione + H2O  (cytosol)
   Genes: BC86_RS16690

7. cis-2-Chloro-4-carboxymethylenebut-2-en-1,4-olide cis-trans-isomerase
   cis-2-Chlorodienelactone <-> trans-2-Chlorodienelactone  (cytosol)
   Genes: WP_001303591.1 or BC86_RS16685

8. cis-3-Chloro-2-propene-1-ol:NAD+ oxidoreductase
   cis-3-Chloro-2-propene-1-ol + NAD+ <-> cis-3-Chloroallyl aldehyde + H+ + NADH  (cytosol)
   Genes: BC86_RS24615 or BC86_RS03355 or BC86_RS28495 or BC86_RS10335 or BC86_RS12080

9. Cephalosporin-C acetylhdrolase
   Cephalosporin C + H2O <-> Acetate + Deacetylcephalosporin C + H+  (cytosol)
   Genes: WP_072140340.1

10. Dichloromethane chloride-lyase (chloride-hydrolysing)
   Dichloromethane + H2O <-> 2 Hydrochloric Acid + formaldehyde  (cytosol)
   Genes: BC86_RS26030 or WP_000281680.1 or BC86_RS21760

11. formaldehyde:NAD+ oxidoreductase (mycothiol-formylating)
   formaldehyde + Mycothiol + NAD+ <-> H+ + NADH + S-Formylmycothiol  (cytosol)
   Genes: WP_000799956.1 or BC86_RS23580

12. 5,6-dihydro-5-fluorouracil amidohydrolase
   5,6-Dihydro-5-fluorouracil + H2O <-> alpha-Fluoro-beta-ureidopropionic acid + H+  (cytosol)
   Genes: BC86_RS27935

13. 5-deoxy-5-fluorocytidine aminohydrolase
   5-Deoxy-5-fluorocytidine + H2O + H+ <-> 5-Deoxy-5-fluorouridine + Ammonium  (cytosol)
   Genes: BC86_RS04465

14. N-Formimino-L-aspartate iminohydrolase
   H2O + N-Formimino-L-aspartate <-> N-Formyl-L-aspartate + Ammonium  (cytosol)
   Genes: BC86_RS04400

15. ATP:5-fluorodeoxyuridine 5-phosphotransferase
   5-Fluorodeoxyuridine + ATP <-> 5-Fluorodeoxyuridine monophosphate + ADP  (cytosol)
   Genes: WP_001173673.1

16. ATP:5-fluorouridine 5-phosphotransferase
   5-Fluorouridine + ATP <-> 5-Fluorouridine monophosphate + ADP  (cytosol)
   Genes: BC86_RS20330 or WP_000808389.1

17. 5-fluorouridine monophosphate:diphosphate phospho-alpha-D-ribosyl-transferase
   5-Fluorouracil + H+ + 5-Phospho-alpha-D-ribose 1-diphosphate <-> 5-Fluorouridine monophosphate + Diphosphate  (cytosol)
   Genes: WP_000334221.1 or BC86_RS17570

18. ATP:guanidinoethyyl-methyl-phosphate phosphotransferase
   ATP + Guanidinoethyl methyl phosphate <-> ADP + H+ + N-Phosphoguanidinoethyl methyl phosphate  (cytosol)
   Genes: BC86_RS18795 or WP_000529576.1

19. 3-(hydroxyamino)phenol hydroxymutase
   3-Hydroxyaminophenol <-> Aminohydroquinone  (cytosol)
   Genes: WP_010904532.1

20. 4-Hydroxybenzoylformate carboxy-lyase
   4-Hydroxybenzoylformate + H+ <-> 4-Hydroxybenzaldehyde (iJN746) + CO2  (cytosol)
   Genes: BC86_RS14190

21. Trichloroethanol:NAD+ Oxidoreductase, EC 1.1.1.1
   Chloral Hydrate + H+ + NADH -> Trichloroethanol + H2O + NAD+  (cytosol)
   Genes: BC86_RS10335 or BC86_RS28495 or BC86_RS12080 or BC86_RS24615 or BC86_RS03355

22. 4-Hydroxymethylsalicylaldehyde: NAD+ Oxidoreductase
   2-Hydroxy-4-hydroxymethyl-benzaldehyde + H2O + NAD+ <-> 4-Hydroxymethylsalicylate + 2 H+ + NADH  (cytosol)
   Genes: WP_000799956.1 or BC86_RS23580

23. 1-Hydroxy-2-naphthaldehyde: NAD+ Oxidoreductase
   1-Hydroxy-2-naphthaldehyde + H2O + NAD+ <-> 1-Hydroxy-2-naphthoate + 2 H+ + NADH  (cytosol)
   Genes: BC86_RS23580 or WP_000799956.1

24. 2-hydroxy-6-oxocyclohexane-1-carbonyl-CoA hydrolase (decyclizing)
   6-Oxo-2-hydroxycyclohexane-1-carboxyl-CoA + H2O <-> 3-Hydroxypimelyl-CoA + H+  (cytosol)
   Genes: BC86_RS03510 or BC86_RS16785

25. 4-hydroxy-5-phenyltetrahydro-1,3-oxazin-2-one:NAD+ oxidoreductase
   4-Hydroxy-5-phenyltetrahydro-1,3-oxazin-2-one + NAD+ <-> 5-Phenyl-1,3-oxazinane-2,4-dione + H+ + NADH  (cytosol)
   Genes: BC86_RS12080 or BC86_RS10335 or BC86_RS28495 or BC86_RS03355 or BC86_RS24615

26. 3-Isopropylbut-3-enoyl-CoA thioesterase
   3-Isopropylbut-3-enoyl-CoA + H2O <-> 3-Isopropylbut-3-enoic acid + CoA + 2 H+  (cytosol)
   Genes: BC86_RS03510 or BC86_RS16785

27. 2-Ketocyclohexane-1-carboxyl-CoA Hydrolase
   2-Oxocyclohexane-1-carbonyl-CoA + H2O <-> 2 H+ + Pimeloyl-CoA  (cytosol)
   Genes: BC86_RS03510 or BC86_RS16785

28. ATP:5-methyldeoxycytidine-5-phosphate phosphotransferase
   ATP + Deoxy-5-methylcytidylate <-> 5-Methyldeoxycytidine diphosphate + ADP  (cytosol)
   Genes: WP_000224573.1

29. 3-Methylsalicylaldehyde: NAD+ Oxidoreductase
   H2O + 2-Hydroxy-3-methylbenzaldehyde + NAD+ <-> 3-Methylsalicylate + 2 H+ + NADH  (cytosol)
   Genes: BC86_RS23580 or WP_000799956.1

30. 1-Naphthaldehyde: NAD+ Oxidoreductase
   1-Naphthaldehyde + H2O + NAD+ <-> alpha-Naphthoic acid + 2 H+ + NADH  (cytosol)
   Genes: BC86_RS23580 or WP_000799956.1

31. 2-Naphthaldehyde: NAD+ Oxidoreductase
   2-Naphthaldehyde + H2O + NAD+ <-> beta-Naphthoic acid + 2 H+ + NADH  (cytosol)
   Genes: BC86_RS23580 or WP_000799956.1

32. Penicillin hydrolase
   H2O + Penicillin <-> H+ + Penicilloic acid  (cytosol)
   Genes: BC86_RS27935

33. Penicillin G Hydrolase
   H2O + Penicillin G -> Benzylpenicilloic acid + H+  (cytosol)
   Genes: BC86_RS27935

34. 2-phenyl-1,3-propanediol monocarbamate:NAD+ oxidoreductase
   2-Phenyl-1,3-propanediol monocarbamate + NAD+ <-> 3-Carbamoyl-2-phenylpropionaldehyde + H+ + NADH  (cytosol)
   Genes: BC86_RS12080 or BC86_RS28495 or BC86_RS10335 or BC86_RS03355 or BC86_RS24615

35. trans-3-Chloro-2-propene-1-ol:NAD+ oxidoreductase
   NAD+ + trans-3-Chloro-2-propene-1-ol <-> H+ + NADH + trans-3-Chloroallyl aldehyde  (cytosol)
   Genes: BC86_RS10335 or BC86_RS28495 or BC86_RS12080 or BC86_RS24615 or BC86_RS03355

36. 6-thioinosine 5-monophosphate:NAD+ oxidoreductase
   6-Thioinosine 5-monophosphate + H2O + NAD+ <-> 6-Thioxanthine 5-monophosphate + H+ + NADH  (cytosol)
   Genes: WP_001299507.1

37. ATP:viomycin O-phosphotransferase
   ATP + Viomycin <-> ADP + H+ + O-Phosphoviomycin  (cytosol)
   Genes: WP_000002907.1 or WP_000024297.1 or BC86_RS27350 or BC86_RS08145

Genes: WP_001283490.1, BC86_RS18180, BC86_RS10335, BC86_RS28495, BC86_RS12080, BC86_RS24615, BC86_RS03355, WP_000799956.1, BC86_RS23580, WP_001094279.1, BC86_RS19200, BC86_RS16690, WP_001303591.1, BC86_RS16685, WP_072140340.1, BC86_RS26030, WP_000281680.1, BC86_RS21760, BC86_RS27935, BC86_RS04465, BC86_RS04400, WP_001173673.1, BC86_RS20330, WP_000808389.1, WP_000334221.1, BC86_RS17570, BC86_RS18795, WP_000529576.1, WP_010904532.1, BC86_RS14190, WP_001013510.1, BC86_RS03495, BC86_RS03510, BC86_RS16785, WP_000224573.1, WP_001299507.1, WP_000002907.1, WP_000024297.1, BC86_RS27350, BC86_RS08145